D-Alanine metabolism in Prevotella amnii DSM 23384 = JCM 14753
Subsystem of 1122979.3 (emmamglass/bacterialvaginosis_interactions), a genome-scale metabolic model of Prevotella amnii DSM 23384 = JCM 14753. It holds 3 reactions and 4 genes.
The model file names no subsystems; reactions are grouped by the subsystem or pathway that their identifiers have in BiGG, VMH, KEGG or MetaCyc, so a group may be only a fragment of its pathway.
Gene identifiers with a prefix, such as aps:CFPG_122, appear to be sequence matches in KEGG and can belong to other species.

- L-Alanine <=> D-Alanine in the cytosol. ALAR (EC 5.1.1.1), encoded by aps:CFPG_122.
- 2 D-Alanine + ATP => ADP + Phosphate + H+ + Ala-Ala in the cytosol. ALAALAr (EC 6.3.2.4), encoded by pdn:HMPREF9137_0399 or hhy:Halhy_2387.
- (Ribitol phosphate)n + ATP + D-Alanine <=> O-D-Alanyl-poly(ribitol phosphate) + PPi + AMP + H+ in the cytosol. D-Alanine:poly(ribitol phosphate) ligase (AMP-forming) (EC 6.1.1.13), encoded by ruj:E5Z56_02640.